Ubiquinone and other terpenoid-quinone biosynthesis in Psychrobacter cryohalolentis
Subsystem of Psychrobacter_cryohalolentis_S28_bc23_testmultiplegenomes (TheMEMOLab/SalmonMicrobialGenomeAtlas_SMGA), a genome-scale metabolic model of Psychrobacter cryohalolentis. It holds 19 reactions and 6 genes.

- chorismate → 4-hydroxybenzoate + Pyruvate in the cytosol. Chorismate pyruvate lyase (EC 4.1.3.40), encoded by Psychrobacter_cryohalolentis_S28_bc23__testmultiplegenomes.RAST.CDS.349.
- 4-hydroxybenzoate + all-trans-Octaprenyl diphosphate → 3-Octaprenyl-4-hydroxybenzoate + Diphosphate in the cytosol. Hydroxybenzoate octaprenyltransferase (EC 2.5.1.39), encoded by Psychrobacter_cryohalolentis_S28_bc23__testmultiplegenomes.RAST.CDS.2146.
- 3-Octaprenyl-4-hydroxybenzoate + proton → 2-Octaprenylphenol + Carbon dioxide in the cytosol. Octaprenyl-hydroxybenzoate decarboxylase (EC 4.1.1.98), no gene assigned.
- 2-Octaprenylphenol + proton + Nicotinamide adenine dinucleotide phosphate - reduced + O2 → 2-Octaprenyl-6-hydroxyphenol + Water + Nicotinamide adenine dinucleotide phosphate in the cytosol. R04987, encoded by Psychrobacter_cryohalolentis_S28_bc23__testmultiplegenomes.RAST.CDS.666.
- 2-Octaprenyl-6-hydroxyphenol + S-Adenosyl-L-methionine → 2-Octaprenyl-6-methoxyphenol + S-Adenosyl-L-homocysteine + proton in the cytosol. 2-octaprenyl-6-hydroxyphenol methylase (EC 2.1.1.222), encoded by Psychrobacter_cryohalolentis_S28_bc23__testmultiplegenomes.RAST.CDS.134 or Psychrobacter_cryohalolentis_S28_bc23__testmultiplegenomes.RAST.CDS.134.
- 2-Octaprenyl-6-methoxyphenol + 2 ATP + 3 Water + Nicotinamide adenine dinucleotide → 2-Octaprenyl-6-methoxy-1,4-benzoquinol + 2 ADP + 3 proton + Nicotinamide adenine dinucleotide - reduced + 2 hydrogenphosphate in the cytosol. 2-octaprenyl-6-methoxyphenol hydroxylase (anaerobic), no gene assigned.
- 2-Octaprenyl-6-methoxy-1,4-benzoquinol + S-Adenosyl-L-methionine → 2-Octaprenyl-3-methyl-6-methoxy- 1,4-benzoquinol + S-Adenosyl-L-homocysteine + proton in the cytosol. 2-Octaprenyl-6-methoxy-benzoquinol methylase (EC 2.1.1.201), encoded by Psychrobacter_cryohalolentis_S28_bc23__testmultiplegenomes.RAST.CDS.754.
- 2-Octaprenyl-3-methyl-6-methoxy- 1,4-benzoquinol + 2 ATP + 3 Water + Nicotinamide adenine dinucleotide → 2-Octaprenyl-3-methyl-5-hydroxy-6-methoxy-1,4-benzoquinol + 2 ADP + 3 proton + Nicotinamide adenine dinucleotide - reduced + 2 hydrogenphosphate in the cytosol. 2-Octaprenyl-3-methyl-6-methoxy-1,4-benzoquinol hydroxylase (anaerobic), no gene assigned.
- 2-Octaprenyl-3-methyl-5-hydroxy-6-methoxy-1,4-benzoquinol + S-Adenosyl-L-methionine → S-Adenosyl-L-homocysteine + proton + Ubiquinol-8 in the cytosol. 3-Dimethylubiquinonol 3-methyltransferase (EC 2.1.1.64), encoded by Psychrobacter_cryohalolentis_S28_bc23__testmultiplegenomes.RAST.CDS.134.
- S-Adenosyl-L-methionine + 2-Octaprenyl-3-methyl-5-hydroxy-6-methoxy-1,4-benzoquinone ⇌ S-Adenosyl-L-homocysteine + Ubiquinone-8 in the cytosol. 3-demethylubiquinone-9 3-o-methyltransferase, encoded by Psychrobacter_cryohalolentis_S28_bc23__testmultiplegenomes.RAST.CDS.134 or Psychrobacter_cryohalolentis_S28_bc23__testmultiplegenomes.RAST.CDS.134.
- 2-Octaprenyl-6-methoxyphenol + Nicotinamide adenine dinucleotide phosphate - reduced + O2 → 2-Octaprenyl-6-methoxy-1,4-benzoquinone + Water + proton + Nicotinamide adenine dinucleotide phosphate in the cytosol. rxn03396, encoded by Psychrobacter_cryohalolentis_S28_bc23__testmultiplegenomes.RAST.CDS.665.
- 2-Octaprenylphenol + 2 ATP + 3 Water + Nicotinamide adenine dinucleotide → 2-Octaprenyl-6-hydroxyphenol + 2 ADP + 3 proton + Nicotinamide adenine dinucleotide - reduced + 2 hydrogenphosphate in the cytosol. 2-Octaprenylphenol hydroxylase (anaerobic), no gene assigned.
- 2-Oxoglutarate + proton + Isochorismate ⇌ 2-Succinyl-6-hydroxy-2,4-cyclohexadiene-1-carboxylate + Carbon dioxide + Pyruvate in the cytosol. 2 succinyl 6 hydroxy 2 4 cyclohexadiene 1 carboxylate synthase, no gene assigned.
- 2-Succinyl-6-hydroxy-2,4-cyclohexadiene-1-carboxylate → Water + o-Succinylbenzoate in the cytosol. O-succinylbenzoate-CoA synthase (EC 4.2.1.113), no gene assigned.
- ATP + Coenzyme A + o-Succinylbenzoate → AMP + Diphosphate + O-Succinylbenzoyl-CoA in the cytosol. o-succinylbenzoate-CoA ligase (EC 6.2.1.26), no gene assigned.
- O-Succinylbenzoyl-CoA → Coenzyme A + 1,4-Dihydroxy-2-naphthoate in the cytosol. naphthoate synthase (EC 4.1.3.36), no gene assigned.
- 1,4-Dihydroxy-2-naphthoate + proton + all-trans-Octaprenyl diphosphate → 2-Demethylmenaquinol 8 + Carbon dioxide + Diphosphate in the cytosol. 1,4-dihydroxy-2-naphthoate octaprenyltransferase (EC 2.5.1.74), no gene assigned.
- 2-Demethylmenaquinol 8 + S-Adenosyl-L-methionine → S-Adenosyl-L-homocysteine + proton + Menaquinol 8 in the cytosol. S-adenosylmethione:2-demthylmenaquinole methyltransferase (menaquinone 8) (EC 2.1.1.163), no gene assigned.
- chorismate ⇌ Isochorismate in the cytosol. isochorismate synthase (EC 5.4.4.2), no gene assigned.